Pathway: Pantothenate and CoA biosynthesis - Chlamydia trachomatis L2b/8200/07
KEGG pathway ctlq00770
Organism: Chlamydia trachomatis L2b/8200/07 (Prokaryotes > Bacteria > Chlamydiota > Chlamydia)
Derived from the reference map by orthology, which does not show that the pathway is active here.
Class: Metabolism > Metabolism of cofactors and vitamins

Reactions:
- Dephospho-CoA => CoA. ATP + Dephospho-CoA <=> ADP + CoA (R00130, EC 2.7.1.24). Catalysed by dephospho-CoA kinase: L2B8200_00516.
- CoA + Apo-[acyl-carrier protein] => Acyl-carrier protein + Adenosine 3',5'-bisphosphate. CoA + Apo-[acyl-carrier protein] <=> Adenosine 3',5'-bisphosphate + Acyl-carrier protein (R01625, EC 2.7.8.7). Catalysed by holo-[acyl-carrier protein] synthase: L2B8200_00101.
